One subsystem of output_orthofinder_from_LF82 (PaulineGHG/aucomana), a genome-scale metabolic model of an organism or community that the file does not name: 6 reactions and 8 genes.

1. 2-oxoglutarate dehydrogenase complex
   2-oxoglutarate + CoA + NAD+ -> succinyl-CoA + CO2 + NADH  (cytosol)
   Genes: SF0571

2. Succinyl-CoA ligase [adP-forming] subunit alpha
   succinate + CoA + ATP <-> succinyl-CoA + ADP + phosphate  (cytosol)
   Genes: SF0568

3. Aspartate aminotransferase
   L-aspartate + 2-oxoglutarate <-> oxaloacetate + L-glutamate  (cytosol)
   Genes: SF0925

4. Malate dehydrogenase
   (S)-malate + NAD+ <-> oxaloacetate + NADH + H+  (cytosol)
   Genes: SF3276

5. Fumarate hydratase class II
   (S)-malate <-> H2O + fumarate  (cytosol)
   Genes: (SF4101) or (SF1634) or (SF1635)

6. Succinate dehydrogenase hydrophobic membrane anchor
   an electron-transfer quinone + succinate <-> an electron-transfer quinol + fumarate  (cytosol)
   Genes: SF0575

Subsystem: TCA cycle VIII (Chlamydia)